Valine, leucine and isoleucine degradation in an organism or community that the file does not name
Subsystem of Eubacterium_SEED_model (itsamit/BovineGut), a genome-scale metabolic model of an organism or community that the file does not name. It holds 4 reactions and 3 genes.
The model file names no subsystems; reactions are grouped by the subsystem or pathway that their identifiers have in BiGG, VMH, KEGG or MetaCyc, so a group may be only a fragment of its pathway.

- 2-Oxoglutarate + L-Isoleucine ⇌ L-Glutamate + 3MOP in the cytosol_0. L-Isoleucine:2-oxoglutarate aminotransferase (EC 2.6.1.42), encoded by fig|6666666.1032887.peg.2238.
- 2-Oxoglutarate + L-Valine ⇌ L-Glutamate + 3-Methyl-2-oxobutanoate in the cytosol_0. L-Valine:2-oxoglutarate aminotransferase (EC 2.6.1.42, 2.6.1.6), encoded by fig|6666666.1032887.peg.2238.
- 2-Oxoglutarate + L-Leucine ⇌ L-Glutamate + 4MOP in the cytosol_0. L-Leucine:2-oxoglutarate aminotransferase (EC 2.6.1.42, 2.6.1.6, 2.6.1.67), encoded by fig|6666666.1032887.peg.2238.
- Acetyl-CoA + Propionyl-CoA ⇌ CoA + 2-Methylacetoacetyl-CoA in the cytosol_0. acetyl CoA propanoyl CoA 2 C acetyltransferase (EC 2.3.1.16, 2.3.1.9), encoded by fig|6666666.1032887.peg.4103 or fig|6666666.1032887.peg.3546.

Genes: fig|6666666.1032887.peg.2238, fig|6666666.1032887.peg.4103, fig|6666666.1032887.peg.3546